Psychrobacter_sp_S23_bc19_testmultiplegenomes (TheMEMOLab/SalmonMicrobialGenomeAtlas_SMGA): genome-scale metabolic model of an organism or community that the file does not name
File Psychrobacter_sp_S23_bc19_testmultiplegenomes.mat in the GitHub repository TheMEMOLab/SalmonMicrobialGenomeAtlas_SMGA.

The model has 1187 reactions, 1119 metabolites and 795 genes. Metabolites by compartment: cytosol 1030, extracellular space 89.
The model file names no subsystems; reactions are grouped by the subsystem or pathway that their identifiers have in BiGG, VMH, KEGG or MetaCyc, so a group may be only a fragment of its pathway.

Subsystems (reactions, genes):
- Reactions with no subsystem: 316, 220
- Transport: 114, 130
- Exchange/demand reaction: 86, 0
- Purine metabolism: 63, 54
- Fatty acid biosynthesis: 40, 17
- Pyrimidine metabolism: 39, 29
- Glycine, serine and threonine metabolism: 23, 27
- Arginine and proline metabolism: 21, 24
- Porphyrin and chlorophyll metabolism: 21, 15
- Phenylalanine, tyrosine and tryptophan biosynthesis: 19, 17
- Lipopolysaccharide biosynthesis: 18, 13
- Glycolysis / Gluconeogenesis: 16, 22
- Alanine, aspartate and glutamate metabolism: 16, 24
- Nicotinate and nicotinamide metabolism: 15, 19
- Cysteine and methionine metabolism: 15, 15
- Ubiquinone and other terpenoid-quinone biosynthesis: 15, 11
- Histidine metabolism: 14, 18
- Fatty acid elongation: 14, 13
- Pantothenate and CoA biosynthesis: 12, 7
- Fatty Acid Degradation: 12, 19
- Folate biosynthesis: 12, 13
- Lysine biosynthesis: 12, 10
- Citrate cycle (TCA cycle): 11, 11
- Valine, leucine and isoleucine degradation: 11, 16
- Valine, leucine and isoleucine biosynthesis: 11, 9
- Terpenoid backbone biosynthesis: 10, 6
- Riboflavin metabolism: 9, 8
- Pyruvate metabolism: 9, 11
- Propanoate metabolism: 9, 11
- Pentose phosphate pathway: 9, 9
- Vitamin B6 metabolism: 8, 6
- Thiamine metabolism: 8, 5
- One carbon pool by folate: 8, 7
- biotin biosynthesis I: 8, 7
- Phenylalanine metabolism: 7, 15
- Peptidoglycan biosynthesis: 7, 5
- Glyoxylate and dicarboxylate metabolism: 6, 9
- Amino sugar and nucleotide sugar metabolism: 6, 5
- Glutathione metabolism: 6, 9
- Exchange and demand reactions: 5, 0
- Methane metabolism: 5, 6
- Glycerophospholipid metabolism: 5, 5
- Biotin metabolism: 5, 4
- Streptomycin biosynthesis: 5, 2
- molybdenum cofactor biosynthesis: 5, 9
- Nitrogen metabolism: 4, 5
- superpathway of chorismate metabolism: 4, 3
- Lysine degradation: 4, 3
- beta-Alanine metabolism: 4, 7
- D-Glutamine and D-glutamate metabolism: 3, 3
- Synthesis and degradation of ketone bodies: 3, 4
- Glycerolipid metabolism: 3, 8
- Butanoate metabolism: 3, 10
- Benzoate degradation: 3, 4
- Taurine and hypotaurine metabolism: 2, 2
- Pentose and glucuronate interconversions: 2, 3
- Galactose metabolism: 2, 3
- D-Alanine metabolism: 2, 2
- Carbon fixation pathways in prokaryotes: 2, 3
- Sulfur metabolism: 2, 3
- Carbon fixation in photosynthetic organisms: 2, 3
- Inositol phosphate metabolism: 2, 1
- Tyrosine metabolism: 2, 3
- Fructose and mannose metabolism: 2, 3
- adenosylcobalamin biosynthesis II (aerobic): 2, 3
- long-chain fatty acid activation: 2, 5
- Lipoic acid metabolism: 2, 1
- glycerol-3-phosphate to cytochrome bo oxidase electron transfer: 2, 1
- Lipid A-core biosynthesis (E. coli K-12): 2, 0
- aerobic respiration I (cytochrome c): 2, 12
- (aminomethyl)phosphonate degradation: 1, 1
- iron reduction and absorption: 1, 0
- pyruvate fermentation to acetate and lactate I: 1, 3
- pyruvate fermentation to ethanol II: 1, 1
- superoxide radicals degradation: 1, 2
- beta-alanine biosynthesis II: 1, 1
- superpathway of (Kdo)2-lipid A biosynthesis: 1, 1
- sedoheptulose bisphosphate bypass: 1, 0
- L-lysine biosynthesis I: 1, 1
- L-valine degradation I: 1, 1
- phenylmercury acetate degradation: 1, 2
- Aminobenzoate degradation: 1, 2
- Biosynthesis of siderophore group nonribosomal peptides: 1, 2
- Selenocompound metabolism: 1, 1
- Caprolactam degradation: 1, 1
- aminopropanol phosphate biosynthesis II: 1, 1
- Cyanoamino acid metabolism: 1, 1
- Tryptophan metabolism: 1, 0
- rubber biosynthesis: 1, 1
- formaldehyde oxidation II (glutathione-dependent): 1, 1
- Geraniol degradation: 1, 1
- 9-decynoate biosynthesis: 1, 1
- ATP biosynthesis: 1, 9
- superpathway of histidine, purine, and pyrimidine biosynthesis: 1, 1
- sporopollenin precursors biosynthesis: 1, 1
- Biosynthesis of unsaturated fatty acids: 1, 1
- superpathway of methylglyoxal degradation: 1, 1
- superpathway of phospholipid biosynthesis I (bacteria): 1, 1
- thiamine diphosphate biosynthesis I (E. coli): 1, 1
- lipoate biosynthesis and incorporation III (Bacillus): 1, 1
- L-lysine degradation VII: 1, 0
- cytidylyl molybdenum cofactor biosynthesis: 1, 1
- thiazole biosynthesis II (aerobic bacteria): 1, 1
- biotin biosynthesis II: 1, 1
- pyoverdine I biosynthesis: 1, 1
- arsenic detoxification (yeast): 1, 1
- methylerythritol phosphate pathway I: 1, 1
- methanogenesis from H2 and CO2: 1, 1

Biomass reaction GramNegativeBiomass auto biomass: 40.1102 ATP + 35.5403 H2O + 0.00280616 Thiamine diphosphate + 0.00280616 Riboflavin + 0.00280616 Fe2+ + 0.00280616 Iron (Fe3+) + 0.00280616 Nicotinamide adenine dinucleotide + 0.00280616 Nicotinamide adenine dinucleotide phosphate + 0.219088 L-Glutamate + 0.219088 L-Glutamine + 0.00280616 Reduced glutathione + 0.00280616 Coenzyme A + 0.0908319 UTP + 0.00280616 FMN + 0.00280616 Flavin adenine dinucleotide oxidized + 0.00280616 Pyridoxal 5'-phosphate + 0.127801 L-Methionine + 0.00280616 S-Adenosyl-L-methionine + 0.179456 L-Serine + 0.427934 L-Alanine + 0.00280616 Protoheme + 0.135407 GTP + 0.200831 L-Aspartate + 0.00280616 UDP-N-acetyl-D-glucosamine + 0.285438 L-Lysine + 0.200831 L-Asparagine + 0.50987 Glycine + 0.0841036 CTP + 0.00280616 Sulfate + 0.246697 L-Arginine + 0.00280616 Putrescine + 0.184355 L-Proline + 0.0472019 L-Tryptophan + 0.154519 L-Phenylalanine + 0.120677 L-Tyrosine + 0.0761465 L-Cysteine + 0.00280616 5,6,7,8-Tetrahydrofolate + 0.00280616 10-Formyltetrahydrofolate + 0.00280616 5-Methyltetrahydrofolate + 0.211073 L-Threonine + 0.00280616 Biotin + 0.375389 L-Leucine + 0.0182649 DATP + 0.0792636 L-Histidine + 0.352233 L-Valine + 0.00280616 Adenosylcobalamin + 0.0137788 DGTP + 0.0182649 DTTP + 0.241799 L-Isoleucine + 0.0137788 DCTP + 0.00280616 Siroheme + 0.0250106 Undecaprenyl diphosphate + 0.00280616 Zinc + 0.00280616 Spermidine + 0.00280616 Potassium + 0.00280616 ACP + 0.00280616 Calcium + 0.00280616 Copper + 0.00280616 Magnesium + 0.00280616 Manganese + 0.00280616 Chloride + 0.00280616 Co2+ + 0.00280616 Ubiquinone-8 + 0.00280616 Menaquinone 8 + 0.00280616 2-Demethylmenaquinone 8 + 0.0250106 Core oligosaccharide lipid A + 0.0311453 Phosphatidylglycerol (dioctadecanoyl, n-C18:0) + 0.0311453 Phosphatidylethanolamine (dioctadecanoyl, n-C18:0) + 0.0250106 PGP + 0.0311453 Cardiolipin (tetraoctadecanoyl, n-C18:0) + proteinsynth + dnarep + rnatrans => 40 H+ + 40 ADP + 39.9972 Phosphate + Biomass: total + 0.484605 Diphosphate + 0.00280616 5,6-Dimethylbenzimidazole + 0.00280616 Cobinamide + 0.00280616 Apoprotein + 0.0250106 PGPm1